Glycine, serine and threonine metabolism in Tetrapisispora blattae (strain ATCC 34711 / CBS 6284 / DSM 70876 / NBRC 10599 / NRRL Y-10934 / UCD 77-7)
Subsystem of Path2Models BMID000000142127, a genome-scale metabolic model of Tetrapisispora blattae (strain ATCC 34711 / CBS 6284 / DSM 70876 / NBRC 10599 / NRRL Y-10934 / UCD 77-7). It holds 30 reactions and 27 genes.
The model assigns no subsystems; reactions are grouped by the KEGG pathway of their KEGG reaction, so a group may be only a fragment of its pathway. Arrows are two-way because the pipeline did not curate directions.

reaction | equation | compartment | EC | gene rule | PMID
L-serine hydro-lyase (adding homocysteine; L-cystathionine-forming) | H2O + L-cystathionine dizwitterion <-> homocysteine zwitterion + L-serine | intracellular | 4.2.1.22 | CYS4 | -
Trimethylaminoacetate:L-homosysteine S-methyltransferase | homocysteine zwitterion + betaine <-> N,N-dimethylglycine zwitterion + L-methionine zwitterion | intracellular | 2.1.1.5 | TBLA0B03260 or MET6 | -
L-Serine:glyoxylate aminotransferase | L-serine + glyoxylate <-> glycine + 3-hydroxypyruvate | intracellular | 2.6.1.45 | AGX1 or SHM1 or TBLA0G03400 | -
L-Allothreonine acetaldehyde-lyase | glycine + acetaldehyde <-> L-allothreonine zwitterion | intracellular | 4.1.2.48, 4.1.2.49, 4.1.2.5 | GLY1 | -
5,10-Methylenetetrahydrofolate:glycine hydroxymethyltransferase | (6R)-5,10-methylenetetrahydrofolate + H2O + glycine <-> L-serine + (6S)-5,6,7,8-tetrahydrofolate | intracellular | 2.1.2.1 | SHM1 or TBLA0G03400 or GCV1 | -
L-Serine:pyruvate aminotransferase | pyruvate + L-serine <-> L-alanine zwitterion + 3-hydroxypyruvate | intracellular | 2.6.1.51 | AGX1 | -
O-phospho-L-serine phosphohydrolase | H2O + O-phospho-L-serine <-> L-serine + phosphate | intracellular | 3.1.3.2, 3.1.3.26, 3.1.3.3, 3.1.3.8 | SER2 | -
L-serine ammonia-lyase | NH4(+) + pyruvate <-> L-serine | intracellular | 4.2.1.13, 4.3.1.15, 4.3.1.17, 4.3.1.19 | ILV1 | -
CDP-diacylglycerol:L-serine 3-phosphatidyltransferase | H(+) + CMP + 3-sn-phosphatidyl-L-serine <-> a CDP-diacylglycerol + L-serine | intracellular | 2.7.8.8 | CHO1 | -
L-serine hydro-lyase [adding 1-C-(indol-3-yl)glycerol 3-phosphate; L-tryptophan and glyceraldehyde-3-phosphate-forming] | H2O + D-glyceraldehyde 3-phosphate + L-tryptophan zwitterion <-> L-serine + (1S,2R)-1-C-(indol-3-yl)glycerol 3-phosphate(2-) | intracellular | 4.2.1.20 | TRP5 | -
L-serine hydro-lyase (adding hydrogen sulfide, L-cysteine-forming) | H2O + L-cysteine zwitterion <-> H(+) + L-serine + hydrogen sulfide | intracellular | 4.2.1.22, 4.4.1.1 | CYS4 | -
S-aminomethyldihydrolipoylprotein:(6S)-tetrahydrofolate aminomethyltransferase (ammonia-forming) | NH4(+) + dihydrolipoylprotein + (6R)-5,10-methylenetetrahydrofolate <-> (6S)-5,6,7,8-tetrahydrofolate + S(8)-aminomethyldihydrolipoylprotein | intracellular | 2.1.2.10 | GCV1 or SHM1 or TBLA0G03400 | -
glycine:lipoylprotein oxidoreductase (decarboxylating and acceptor-aminomethylating) | CO(2) + S(8)-aminomethyldihydrolipoylprotein <-> glycine + lipoylprotein | intracellular | 1.4.4.2 | GCV2 | -
L-threonine acetaldehyde-lyase (glycine-forming) | glycine + acetaldehyde <-> L-threonine zwitterion | intracellular | 4.1.2.48, 4.1.2.5 | GLY1 | -
L-threonine ammonia-lyase (2-oxobutanoate-forming) | NH4(+) + 2-oxobutanoate <-> L-threonine zwitterion | intracellular | 4.3.1.19 | ILV1 | -
O-phospho-L-homoserine phosphate-lyase (adding water;L-threonine-forming) | O-phosphonato-L-homoserine(2-) + H2O <-> L-threonine zwitterion + phosphate | intracellular | 4.2.3.1, 4.2.99.2 | THR4 | -
succinyl-CoA:glycine C-succinyltransferase (decarboxylating) | H(+) + glycine + succinyl-CoA(5-) <-> CoA + CO(2) + 5-aminolevulinate | intracellular | 2.3.1.37 | HEM1 | -
Glycine:2-oxoglutarate aminotransferase | 2-oxoglutarate + glycine <-> glyoxylate + L-glutamate | intracellular | 2.6.1.4, 2.6.1.44 | AGX1 | -
3-Phosphoserine:2-oxoglutarate aminotransferase | 2-oxoglutarate + O-phospho-L-serine <-> 3-phospho-hydroxypyruvate + L-glutamate | intracellular | 2.6.1.52 | SER1 | -
3-Phospho-D-glycerate:NAD+ 2-oxidoreductase | H(+) + NADH(2-) + 3-phospho-hydroxypyruvate <-> 3-phospho-D-glycerate + NAD(+) | intracellular | 1.1.1.95 | SER33 | -
2-Phospho-D-glycerate 2,3-phosphomutase | 3-phospho-D-glycerate <-> 2-phospho-D-glycerate | intracellular | 5.4.2.1, 5.4.2.4 | SHB17 or GPM1 or TBLA0D01040 or TBLA0G00870 | -
ATP:(R)-glycerate 3-phosphotransferase | H(+) + 3-phospho-D-glycerate + ADP <-> D-glycerate + ATP | intracellular | 2.7.1.31 | TDA10 | -
L-Homoserine:NAD+ oxidoreductase | H(+) + NADH(2-) + L-aspartate 4-semialdehyde <-> L-homoserine zwitterion + NAD(+) | intracellular | 1.1.1.3 | HOM6 | -
ATP:L-homoserine O-phosphotransferase | H(+) + O-phosphonato-L-homoserine(2-) + ADP <-> ATP + L-homoserine zwitterion | intracellular | 2.7.1.39 | THR1 | -
L-homoserine:NADP+ oxidoreductase | H(+) + L-aspartate 4-semialdehyde + NADPH <-> L-homoserine zwitterion + NADP(+) | intracellular | 1.1.1.3 | HOM6 | -
L-Aspartate-4-semialdehyde:NADP+ oxidoreductase (phosphorylating) | H(+) + 4-phosphonato-L-aspartic acid(2-) + NADPH <-> L-aspartate 4-semialdehyde + NADP(+) + phosphate | intracellular | 1.2.1.11 | HOM2 | -
dihydrolipoylprotein:NAD+ oxidoreductase | H(+) + NADH(2-) + lipoylprotein <-> dihydrolipoylprotein + NAD(+) | intracellular | 1.8.1.4 | LPD1 | -
Glycine:ferricytochrome-c oxidoreductase (deaminating) | H2O + 2 ferricytochrome c + glycine <-> 2 H(+) + NH4(+) + 2 ferrocytochrome c + glyoxylate | intracellular | 1.4.2.1 | AGX1 | -
glycine:oxygen oxidoreductase (deaminating) | H2O + glycine + dioxygen <-> NH4(+) + hydrogen peroxide + glyoxylate | intracellular | 1.4.3.19, 1.4.3.3 | AGX1 | -
ATP:L-aspartate 4-phosphotransferase | ATP + L-aspartate(1-) <-> 4-phosphonato-L-aspartic acid(2-) + ADP | intracellular | 2.7.2.4 | HOM3 | -